Alanine and aspartate metabolism in Serratia liquefaciens
Subsystem of Serratia_liquefaciens_S38_bc38 (TheMEMOLab/SalmonMicrobialGenomeAtlas_SMGA), a genome-scale metabolic model of Serratia liquefaciens. It holds 13 reactions and 25 genes.

reaction | equation | compartment | EC | gene rule | PMID
Alanine glyoxylate aminotransferase (irreversible) | L-alanine + glyoxylate → Glycine + Pyruvate | cytosol | 2.6.1.44 | Serratia_liquefaciens_S38_bc38__testmultiplegenomes.RAST.CDS.2152 | -
ala-L[c]:3-oxopropanoate aminotransferase | 2-methyl-3-oxopropanoate + L-alanine ⇌ (S)-3-aminoisobutyric acid + Pyruvate | cytosol | - | Serratia_liquefaciens_S38_bc38__testmultiplegenomes.RAST.CDS.2462 | -
Alanine Racemase | L-alanine ⇌ D-alanine | cytosol | 5.1.1.1 | Serratia_liquefaciens_S38_bc38__testmultiplegenomes.RAST.CDS.111 or Serratia_liquefaciens_S38_bc38__testmultiplegenomes.RAST.CDS.3488 | -
D-alanine--D-alanine ligase (EC 6.3.2.4) | 2 D-alanine + ATP → ADP + D-Alanyl-D-alanine + H+ + phosphate | cytosol | - | Serratia_liquefaciens_S38_bc38__testmultiplegenomes.RAST.CDS.1655 or Serratia_liquefaciens_S38_bc38__testmultiplegenomes.RAST.CDS.2304 | -
D-alanine-D-alanine dipeptidase | D-Alanyl-D-alanine + H2O → 2 D-alanine | cytosol | 3.4.13.22 | Serratia_liquefaciens_S38_bc38__testmultiplegenomes.RAST.CDS.543 | -
threo-3-hydroxy-L-aspartate ammonia-lyase | threo-3-Hydroxy-L-aspartate ⇌ Ammonium + Oxaloacetate | cytosol | - | Serratia_liquefaciens_S38_bc38__testmultiplegenomes.RAST.CDS.894 | -
Aspartate Transaminase | 2-Oxoglutarate + L-aspartate ⇌ L-glutamate + Oxaloacetate | cytosol | 2.6.1.1 | Serratia_liquefaciens_S38_bc38__testmultiplegenomes.RAST.CDS.2793 or Serratia_liquefaciens_S38_bc38__testmultiplegenomes.RAST.CDS.3491 or (Serratia_liquefaciens_S38_bc38__testmultiplegenomes.RAST.CDS.874 or Serratia_liquefaciens_S38_bc38__testmultiplegenomes.RAST.CDS.4522 or Serratia_liquefaciens_S38_bc38__testmultiplegenomes.RAST.CDS.1653 or Serratia_liquefaciens_S38_bc38__testmultiplegenomes.RAST.CDS.1268 or Serratia_liquefaciens_S38_bc38__testmultiplegenomes.RAST.CDS.4515 or Serratia_liquefaciens_S38_bc38__testmultiplegenomes.RAST.CDS.4139 or Serratia_liquefaciens_S38_bc38__testmultiplegenomes.RAST.CDS.4889) | -
Argininosuccinate Lyase | N(omega)-(L-Arginino)succinate ⇌ L-arginine + Fumarate | cytosol | 4.3.2.1 | Serratia_liquefaciens_S38_bc38__testmultiplegenomes.RAST.CDS.3180 | -
Argininosuccinate Synthase | L-aspartate + ATP + L-citrulline → AMP + N(omega)-(L-Arginino)succinate + H+ + Diphosphate | cytosol | 6.3.4.5 | Serratia_liquefaciens_S38_bc38__testmultiplegenomes.RAST.CDS.3179 | -
Asparagine Synthase (Glutamine-Hydrolysing) | L-aspartate + ATP + L-glutamine + H2O → AMP + L-asparagine + L-glutamate + H+ + Diphosphate | cytosol | 6.3.5.4 | Serratia_liquefaciens_S38_bc38__testmultiplegenomes.RAST.CDS.1812 | -
L-Asparagine Amidohydrolase / Cyanoamino Acid Metabolism / Nitrogen Metabolism Ec:3.5.1.1 Ec:3.5.1.38 | L-asparagine + H2O → L-aspartate + Ammonium | cytosol | - | Serratia_liquefaciens_S38_bc38__testmultiplegenomes.RAST.CDS.140 or (Serratia_liquefaciens_S38_bc38__testmultiplegenomes.RAST.CDS.1294 or Serratia_liquefaciens_S38_bc38__testmultiplegenomes.RAST.CDS.401) | -
asparagine synthetase | L-aspartate + ATP + Ammonium → AMP + L-asparagine + H+ + Diphosphate | cytosol | 6.3.1.1, 6.3.5.4 | Serratia_liquefaciens_S38_bc38__testmultiplegenomes.RAST.CDS.3045 | -
L-aspartase | L-aspartate → Fumarate + Ammonium | cytosol | 4.3.1.1 | Serratia_liquefaciens_S38_bc38__testmultiplegenomes.RAST.CDS.2703 | -

Genes: Serratia_liquefaciens_S38_bc38__testmultiplegenomes.RAST.CDS.2152, Serratia_liquefaciens_S38_bc38__testmultiplegenomes.RAST.CDS.1655, Serratia_liquefaciens_S38_bc38__testmultiplegenomes.RAST.CDS.2304, Serratia_liquefaciens_S38_bc38__testmultiplegenomes.RAST.CDS.543, Serratia_liquefaciens_S38_bc38__testmultiplegenomes.RAST.CDS.111, Serratia_liquefaciens_S38_bc38__testmultiplegenomes.RAST.CDS.3488, Serratia_liquefaciens_S38_bc38__testmultiplegenomes.RAST.CDS.3180, Serratia_liquefaciens_S38_bc38__testmultiplegenomes.RAST.CDS.3179, Serratia_liquefaciens_S38_bc38__testmultiplegenomes.RAST.CDS.1812, Serratia_liquefaciens_S38_bc38__testmultiplegenomes.RAST.CDS.3045, Serratia_liquefaciens_S38_bc38__testmultiplegenomes.RAST.CDS.2703, Serratia_liquefaciens_S38_bc38__testmultiplegenomes.RAST.CDS.2793, Serratia_liquefaciens_S38_bc38__testmultiplegenomes.RAST.CDS.3491, Serratia_liquefaciens_S38_bc38__testmultiplegenomes.RAST.CDS.874, Serratia_liquefaciens_S38_bc38__testmultiplegenomes.RAST.CDS.4522, Serratia_liquefaciens_S38_bc38__testmultiplegenomes.RAST.CDS.1653, Serratia_liquefaciens_S38_bc38__testmultiplegenomes.RAST.CDS.1268, Serratia_liquefaciens_S38_bc38__testmultiplegenomes.RAST.CDS.4515, Serratia_liquefaciens_S38_bc38__testmultiplegenomes.RAST.CDS.4139, Serratia_liquefaciens_S38_bc38__testmultiplegenomes.RAST.CDS.4889, Serratia_liquefaciens_S38_bc38__testmultiplegenomes.RAST.CDS.2462, Serratia_liquefaciens_S38_bc38__testmultiplegenomes.RAST.CDS.894, Serratia_liquefaciens_S38_bc38__testmultiplegenomes.RAST.CDS.140, Serratia_liquefaciens_S38_bc38__testmultiplegenomes.RAST.CDS.1294, Serratia_liquefaciens_S38_bc38__testmultiplegenomes.RAST.CDS.401